Xenobiotics metabolism in Pseudomonas aeruginosa MSH 10
Subsystem of AGORA2 Pseudomonas aeruginosa MSH 10, a genome-scale metabolic model of Pseudomonas aeruginosa MSH 10, version 2.01. It holds 61 reactions and 65 genes.
Reactions are grouped by the subsystem they have in other AGORA2 strains.

1. Atrazine: acetone transferase
   2 Atrazine + O2 <=> 2 Acetone + 2 Deisopropylatrazine  (cytoplasm)
   Genes: WP_003083349.1

2. Deethylatrazine monooxygenase
   2 Deethylatrazine + O2 <=> 2 Acetone + 2 Deisopropyldeethylatrazine  (cytoplasm)
   Genes: WP_003083349.1

3. Deisopropylatrazine monooxygenase
   2 Deisopropylatrazine + O2 <=> 2 Acetaldehyde + 2 Deisopropyldeethylatrazine  (cytoplasm)
   Genes: WP_003083349.1

4. Atrazine: Deethylatrazine methyltransferase
   2 Atrazine + O2 <=> 2 Acetaldehyde + 2 Deethylatrazine  (cytoplasm)
   Genes: WP_003083349.1

5. alcophosphamide:NAD+ oxidoreductase
   Aldophosphamide + H+ + NADH <=> Alcophosphamide + NAD+  (cytoplasm)
   Genes: L346_RS30835 or WP_003113749.1 or L346_RS23270 or WP_031633075.1 or WP_003113628.1 or L346_RS29600 or WP_003120138.1 or L346_RS18145 or L346_RS17355 or WP_003145457.1 or L346_RS18745

6. N(alpha)-Benzyloxycarbonyl-L-leucine urethanehydrolase
   N(alpha)-Benzyloxycarbonyl-L-leucine + H2O + H+ <=> Hydroxymethylbenzene|Phenylcarbinol|Phenylmethanol|Benzenemethanol|alpha-Hydroxytoluene|Benzyl alcohol + CO2 + L-leucine  (cytoplasm)
   Genes: WP_003117997.1 or L346_RS31345

7. toluene, ferredoxin:oxygen oxidoreductase
   Hydroxymethylbenzene|Phenylcarbinol|Phenylmethanol|Benzenemethanol|alpha-Hydroxytoluene|Benzyl alcohol + Oxidized ferredoxin + H2O <=> Reduced ferredoxin + O2 + Toluene  (cytoplasm)
   Genes: WP_003083349.1

8. 2-carboxybenzaldehyde dehydrogenase
   H2O + NAD+ + o-Formylbenzoic acid <=> 2 H+ + NADH + Phthalate  (cytoplasm)
   Genes: WP_016263256.1 or L346_RS12545 or WP_003111187.1 or L346_RS11565

9. 2-Hydroxy-6-oxo-6-(2-carboxyphenyl)-hexa-2,4-dienoate hydrolase
   2-Hydroxy-6-oxo-6-(2-carboxyphenyl)-hexa-2,4-dienoate + H2O <=> H+ + 2-Oxopent-4-enoate + Phthalate  (cytoplasm)
   Genes: L346_RS13635

10. 2-Hydroxy-6-oxo-(2-aminophenyl)-hexa-2,4-dienoate benzoylhydrolase
   2-Hydroxy-6-oxo-(2-aminophenyl)-hexa-2,4-dienoate + H2O <=> anthranilate + H+ + 2-Oxopent-4-enoate  (cytoplasm)
   Genes: L346_RS13635

11. 2-Hydroxy-6-oxo-octa-2,4-dienoate acylhydrolase
   2-Hydroxy-6-oxo-octa-2,4-dienoate + H2O <=> H+ + 2-Oxopent-4-enoate + Propionate  (cytoplasm)
   Genes: L346_RS13635

12. Cyclohexylamine:oxygen oxidoreductase (deaminating)
   Cyclohexylamine + H2O + O2 => Cyclohexanone + Hydrogen peroxide + Ammonium  (cytoplasm)
   Genes: WP_003114182.1 or L346_RS25170

13. cyclohexane-1,2-dione acylhydrolase (decyclizing)
   6-Oxohexanoate + H+ <=> Cyclohexan-1,2-dione + H2O  (cytoplasm)
   Genes: L346_RS18660 or WP_003100400.1 or L346_RS16380

14. Acetyl-CoA:chloramphenicol O3-acetyltransferase
   Acetyl-CoA + Chloramphenicol <=> Chloramphenicol 3-acetate + CoA  (cytoplasm)
   Genes: WP_003084535.1 or L346_RS26950

15. Cyanohydrin benzaldehyde-lyase
   Cyanohydrin <=> hydrogen cyanide + Ketone  (cytoplasm)
   Genes: WP_003091412.1 or WP_003113440.1

16. Cyclohexane Reductase (NADH)
   Cyclohexane + H+ + NADH + O2 => Cyclohexanol + H2O + NAD+  (cytoplasm)
   Genes: WP_003083349.1

17. cyclic-imide amidohydrolase (decyclicizing)
   H2O + 2,5-Pyrroledione <=> H+ + Maleamate  (cytoplasm)
   Genes: L346_RS26695

18. cis-2-Chloro-4-carboxymethylenebut-2-en-1,4-olide cis-trans-isomerase
   cis-2-Chlorodienelactone <=> trans-2-Chlorodienelactone  (cytoplasm)
   Genes: WP_016263552.1 or L346_RS18665 or L346_RS16370

19. 4-chlorophenol,NADPH:oxygen oxidoreductase (6-hydroxylating)
   H+ + NADPH + O2 + Parachlorophenol => 4-Chlorocatechol + H2O + NADP+  (cytoplasm)
   Genes: L346_RS18225 or L346_RS21380

20. cis-3-Chloro-2-propene-1-ol:NAD+ oxidoreductase
   cis-3-Chloro-2-propene-1-ol + NAD+ <=> cis-3-Chloroallyl aldehyde + H+ + NADH  (cytoplasm)
   Genes: WP_003145457.1 or WP_003120138.1 or L346_RS17355 or L346_RS18145 or L346_RS18745 or L346_RS30835 or WP_003113749.1 or L346_RS23270 or L346_RS29600 or WP_003113628.1 or WP_031633075.1

21. citalopram aldehyde:oxygen oxidoreductase
   Citalopram aldehyde + H2O + O2 => Citalopram propionic acid + Hydrogen peroxide + H+  (cytoplasm)
   Genes: WP_003106770.1

22. Malonyl-CoA:3,4-dichloroaniline N-malonyltransferase
   3,4-Dichloroaniline + Malonyl-CoA <=> N-(3,4-Dichlorophenyl)-malonamate + CoA  (cytoplasm)
   Genes: L346_RS32670

23. Dichloromethane chloride-lyase (chloride-hydrolysing)
   Dichloromethane + H2O <=> 2 Hydrochloric Acid + formaldehyde  (cytoplasm)
   Genes: WP_016264040.1 or WP_016263503.1 or L346_RS09510 or L346_RS30400 or L346_RS30720 or L346_RS12075

24. formaldehyde:NAD+ oxidoreductase (mycothiol-formylating)
   formaldehyde + Mycothiol + NAD+ <=> H+ + NADH + S-Formylmycothiol  (cytoplasm)
   Genes: L346_RS11565 or L346_RS12545 or WP_003111187.1 or WP_016263256.1

25. 2,4-dichlorophenol,NADPH:oxygen oxidoreductase(6-hydroxylating)
   2,4-Dichlorophenol + H+ + NADPH + O2 => 3,5-Dichlorocatechol + H2O + NADP+  (cytoplasm)
   Genes: L346_RS21380 or L346_RS18225

26. 2,4-dihydroxyacetophenone oxidoreductase (C-C-bond-cleaving)
   2,4-Dihydroxyacetophenone + O2 <=> 4-hydroxybenzoate + Formate + 2 H+  (cytoplasm)
   Genes: L346_RS07725

27. 5,6-dihydro-5-fluorouracil amidohydrolase
   5,6-Dihydro-5-fluorouracil + H2O <=> alpha-Fluoro-beta-ureidopropionic acid + H+  (cytoplasm)
   Genes: L346_RS07640 or L346_RS29160

28. 5-deoxy-5-fluorocytidine aminohydrolase
   5-Deoxy-5-fluorocytidine + H2O + H+ <=> 5-Deoxy-5-fluorouridine + Ammonium  (cytoplasm)
   Genes: L346_RS20070

29. ATP:5-fluorodeoxyuridine 5-phosphotransferase
   5-Fluorodeoxyuridine + ATP <=> 5-Fluorodeoxyuridine monophosphate + ADP  (cytoplasm)
   Genes: WP_016263718.1

30. fluoroacetaldehyde:NAD+ oxidoreductase
   Fluoroacetaldehyde + H2O + NAD+ <=> Fluoroacetate + 2 H+ + NADH  (cytoplasm)
   Genes: WP_016263816.1

31. 5-fluorouridine monophosphate:diphosphate phospho-alpha-D-ribosyl-transferase
   5-Fluorouracil + H+ + 5-Phospho-alpha-D-ribose 1-diphosphate <=> 5-Fluorouridine monophosphate + Diphosphate  (cytoplasm)
   Genes: L346_RS12590 or WP_003091383.1

32. ATP:guanidinoethyyl-methyl-phosphate phosphotransferase
   ATP + Guanidinoethyl methyl phosphate <=> ADP + H+ + N-Phosphoguanidinoethyl methyl phosphate  (cytoplasm)
   Genes: L346_RS30555

33. Trichloroethanol:NAD+ Oxidoreductase, EC 1.1.1.1
   Chloral Hydrate + H+ + NADH => Trichloroethanol + H2O + NAD+  (cytoplasm)
   Genes: WP_003120138.1 or L346_RS18145 or L346_RS17355 or WP_003145457.1 or L346_RS18745 or L346_RS30835 or WP_003113749.1 or L346_RS23270 or WP_031633075.1 or WP_003113628.1 or L346_RS29600

34. 4-Hydroxymethylsalicylaldehyde: NAD+ Oxidoreductase
   2-Hydroxy-4-hydroxymethyl-benzaldehyde + H2O + NAD+ <=> 4-Hydroxymethylsalicylate + 2 H+ + NADH  (cytoplasm)
   Genes: L346_RS11565 or WP_003111187.1 or L346_RS12545 or WP_016263256.1

35. 1-Hydroxy-2-naphthaldehyde: NAD+ Oxidoreductase
   1-Hydroxy-2-naphthaldehyde + H2O + NAD+ <=> 1-Hydroxy-2-naphthoate + 2 H+ + NADH  (cytoplasm)
   Genes: L346_RS12545 or WP_003111187.1 or L346_RS11565 or WP_016263256.1

36. 2-hydroxy-6-oxocyclohexane-1-carbonyl-CoA hydrolase (decyclizing)
   6-Oxo-2-hydroxycyclohexane-1-carboxyl-CoA + H2O <=> 3-Hydroxypimelyl-CoA + H+  (cytoplasm)
   Genes: L346_RS10035

37. 6-oxocyclohex-1-ene-1-carbonyl-CoA hydrolase (decyclizing)
   6-Ketoxycyclohex-1-ene-1-carboxyl-CoA + 2 H2O <=> 3-Hydroxypimelyl-CoA + H+  (cytoplasm)
   Genes: L346_RS13635

38. 4-hydroxy-5-phenyltetrahydro-1,3-oxazin-2-one:NAD+ oxidoreductase
   4-Hydroxy-5-phenyltetrahydro-1,3-oxazin-2-one + NAD+ <=> 5-Phenyl-1,3-oxazinane-2,4-dione + H+ + NADH  (cytoplasm)
   Genes: L346_RS18745 or WP_003145457.1 or WP_003120138.1 or L346_RS17355 or L346_RS18145 or WP_003113628.1 or L346_RS29600 or WP_031633075.1 or L346_RS23270 or WP_003113749.1 or L346_RS30835

39. 3-Isopropylbut-3-enoyl-CoA thioesterase
   3-Isopropylbut-3-enoyl-CoA + H2O <=> 3-Isopropylbut-3-enoic acid + CoA + 2 H+  (cytoplasm)
   Genes: L346_RS10035

40. 4-Isopropenyl-2-oxy-cyclohexanecarboxyl-CoA Hydrolase
   4-Isopropenyl-2-ketocyclohexane-1-carboxyl-CoA + H2O <=> 3-Isopropenylpimelyl-CoA + H+  (cytoplasm)
   Genes: L346_RS13635

41. 2-Ketocyclohexane-1-carboxyl-CoA Hydrolase
   2-Oxocyclohexane-1-carbonyl-CoA + H2O <=> 2 H+ + Pimeloyl-CoA  (cytoplasm)
   Genes: L346_RS10035

42. ATP:5-methyldeoxycytidine-5-phosphate phosphotransferase
   ATP + Deoxy-5-methylcytidylate <=> 5-Methyldeoxycytidine diphosphate + ADP  (cytoplasm)
   Genes: WP_003092391.1

43. Methylenediurea aminohydrolase
   2 H2O + 2 H+ + Methylenediurea <=> CO2 + N-(Hydroxymethyl)urea + 2 Ammonium  (cytoplasm)
   Genes: L346_RS21495 or WP_016263686.1

44. Methylenediurea aminohydrolase
   H2O + Methylenediurea <=> N-(Carboxyaminomethyl)urea + Ammonium  (cytoplasm)
   Genes: WP_016263686.1 or L346_RS21495

45. 3-Methylsalicylaldehyde: NAD+ Oxidoreductase
   H2O + 2-Hydroxy-3-methylbenzaldehyde + NAD+ <=> 3-Methylsalicylate + 2 H+ + NADH  (cytoplasm)
   Genes: WP_016263256.1 or WP_003111187.1 or L346_RS12545 or L346_RS11565

46. narbomycin,reduced ferredoxin:oxygen oxidoreductase (pikromycin-forming)
   H+ + NADPH + Narbomycin + O2 => H2O + NADP+ + Pikromycin  (cytoplasm)
   Genes: WP_003121662.1

47. 1-Naphthaldehyde: NAD+ Oxidoreductase
   1-Naphthaldehyde + H2O + NAD+ <=> alpha-Naphthoic acid + 2 H+ + NADH  (cytoplasm)
   Genes: L346_RS12545 or WP_003111187.1 or L346_RS11565 or WP_016263256.1

48. 2-Naphthaldehyde: NAD+ Oxidoreductase
   2-Naphthaldehyde + H2O + NAD+ <=> beta-Naphthoic acid + 2 H+ + NADH  (cytoplasm)
   Genes: WP_016263256.1 or WP_003111187.1 or L346_RS12545 or L346_RS11565

49. NADH:4-nitroquinoline-N-oxide oxidoreductase
   4-Nitroquinoline 1-oxide + 2 H+ + 2 NADH <=> 4-Hydroxyaminoquinoline N-oxide + H2O + 2 NAD+  (cytoplasm)
   Genes: L346_RS11135

50. NADPH:4-nitroquinoline-N-oxide oxidoreductase
   4-Nitroquinoline 1-oxide + 2 H+ + 2 NADPH <=> 4-Hydroxyaminoquinoline N-oxide + H2O + 2 NADP+  (cytoplasm)
   Genes: L346_RS11135

51. 6-Oxo-2-hydroxy-7-(4-chlorophenyl)-3,8,8-trichloroocta-2E,4E,7E-trienoate hydrolase
   6-Oxo-2-hydroxy-7-(4-chlorophenyl)-3,8,8-trichloroocta-2E,4E,7E- trienoate + H2O <=> 2-(4-Chlorophenyl)-3,3-dichloropropenoate + H+ + 2-Hydroxy-3-chloropenta-2,4-dienoate  (cytoplasm)
   Genes: L346_RS13635

52. Penicillin hydrolase
   H2O + Penicillin <=> H+ + Penicilloic acid  (cytoplasm)
   Genes: L346_RS29160 or L346_RS07640

53. Pentanamide amidohydrolase
   H2O + Pentanamide <=> Valeric Acid + Ammonium  (cytoplasm)
   Genes: WP_003116237.1 or WP_003084819.1

54. Penicillin G Hydrolase
   H2O + Penicillin G => Benzylpenicilloic acid + H+  (cytoplasm)
   Genes: L346_RS07640 or L346_RS29160

55. Paraoxon Hydrolase
   H2O + Paraoxon <=> 4-nitrophenolate + Diethylphosphoric acid + H+  (cytoplasm)
   Genes: WP_016263745.1 or L346_RS22470

56. Parathion Hydrolase
   H2O + Parathion <=> 4-nitrophenolate + Diethylthiophosphoric acid + H+  (cytoplasm)
   Genes: WP_016263745.1 or L346_RS22470

57. 2-phenyl-1,3-propanediol monocarbamate:NAD+ oxidoreductase
   2-Phenyl-1,3-propanediol monocarbamate + NAD+ <=> 3-Carbamoyl-2-phenylpropionaldehyde + H+ + NADH  (cytoplasm)
   Genes: L346_RS17355 or WP_003120138.1 or L346_RS18145 or WP_003145457.1 or L346_RS18745 or L346_RS30835 or WP_003113749.1 or L346_RS23270 or WP_031633075.1 or WP_003113628.1 or L346_RS29600

58. Styrene-oxide isomerase
   Styrene oxide <=> phenylacetaldehyde  (cytoplasm)
   Genes: WP_016263291.1

59. trans-3-Chloro-2-propene-1-ol:NAD+ oxidoreductase
   NAD+ + trans-3-Chloro-2-propene-1-ol <=> H+ + NADH + trans-3-Chloroallyl aldehyde  (cytoplasm)
   Genes: WP_003145457.1 or WP_003120138.1 or L346_RS18145 or L346_RS17355 or L346_RS18745 or L346_RS23270 or L346_RS30835 or WP_003113749.1 or L346_RS29600 or WP_003113628.1 or WP_031633075.1

60. 6-thioinosine 5-monophosphate:NAD+ oxidoreductase
   6-Thioinosine 5-monophosphate + H2O + NAD+ <=> 6-Thioxanthine 5-monophosphate + H+ + NADH  (cytoplasm)
   Genes: WP_003092702.1

61. ATP:viomycin O-phosphotransferase
   ATP + Viomycin <=> ADP + H+ + O-Phosphoviomycin  (cytoplasm)
   Genes: WP_003092226.1 or L346_RS10160